One subsystem of AGORA2 Lactobacillus jensenii 1153, a genome-scale metabolic model of Lactobacillus jensenii 1153, version 2.01: 14 reactions and 8 genes.
Reactions are grouped by the subsystem they have in other AGORA2 strains.

1. Meso-diaminopimelate D-dehydrogenase, EC 1.4.1.16
   meso-2,6-Diaminoheptanedioate + H2O + NADP+ <-> H+ + L-2-Amino-6-oxopimelate + NADPH + Ammonium  (cytoplasm)

2. dihydrofolate synthase, EC 6.3.2.12
   ATP + Dihydropteroate + L-glutamate -> ADP + 7,8-Dihydrofolate + H+ + phosphate  (cytoplasm)
   Genes: 440497.10.peg.614

3. dihydrofolate reductase, EC 1.5.1.3
   7,8-Dihydrofolate + NADP+ <-> Folate + NADPH  (cytoplasm)
   Genes: g.1482.peg.196

4. Dihydrofolate Reductase, EC 1.5.1.3
   7,8-Dihydrofolate + H+ + NADPH <-> NADP+ + 5,6,7,8-Tetrahydrofolate  (cytoplasm)
   Genes: 440497.10.peg.1054

5. Folylpolyglutamate Synthetase, EC 6.3.2.17
   ATP + 4 L-glutamate + 5,6,7,8-Tetrahydrofolate -> pentaglutamyl folate (THF) + ADP + 3 H2O + H+ + phosphate  (cytoplasm)
   Genes: 440497.10.peg.614

6. TetrahydrofolateL-glutamate gamma-ligase (ADP-forming), EC 6.3.2.17
   ATP + L-glutamate + 5,6,7,8-Tetrahydrofolate -> ADP + H+ + phosphate + Tetrahydrofolyl-[Glu](2)  (cytoplasm)
   Genes: g.1482.peg.1499 and g.1482.peg.1499

7. Formate-Tetrahydrofolate Ligase, EC 6.3.2.17
   ATP + Formate + 5,6,7,8-Tetrahydrofolate -> 10-Formyltetrahydrofolate + ADP + phosphate  (cytoplasm)
   Genes: g.1482.peg.783

8. Folylpolyglutamate Synthetase (10Fthf), EC 6.3.2.17
   10-Formyltetrahydrofolate + ATP + 4 L-glutamate -> 10-formyltetrahydrofolate-[Glu](5) + ADP + 3 H2O + H+ + phosphate  (cytoplasm)
   Genes: g.1482.peg.1499 and g.1482.peg.1499

9. formyltetrahydrofolate deformylase, EC 3.5.1.10
   10-Formyltetrahydrofolate + H2O -> Formate + H+ + 5,6,7,8-Tetrahydrofolate  (cytoplasm)

10. Glutamate formiminotransferase (EC 2.1.2.5) @ Glutamate formyltransferase
   5-Formiminotetrahydrofolate + L-glutamate <-> N-Formimidoyl-L-glutamate + H+ + 5,6,7,8-Tetrahydrofolate  (cytoplasm)
   Genes: g.1482.peg.52

11. Methenyltetrahydrofolate Cyclohydrolase, EC 3.5.4.9
   H2O + 5,10-Methenyltetrahydrofolate <-> 10-Formyltetrahydrofolate + H+  (cytoplasm)
   Genes: g.1482.peg.783 or (g.1482.peg.343 and g.1482.peg.343)

12. 5-Formethyltetrahydrofolate Cyclo-Ligase, EC 6.3.3.2
   5-formyltetrahydrofolate(2-) + ATP -> ADP + 5,10-Methenyltetrahydrofolate + phosphate  (cytoplasm)
   Genes: g.1482.peg.1268

13. Methylenetetrahydrofolate Dehydrogenase (NADP), EC 1.5.1.5
   5,10-Methylenetetrahydrofolate + NADP+ <-> 5,10-Methenyltetrahydrofolate + NADPH  (cytoplasm)
   Genes: g.1482.peg.343 and g.1482.peg.343

14. methylenetetrahydrofolate reductase NADPH2, EC 1.5.1.20
   5-Methyltetrahydrofolate + NADP+ <-> 2 H+ + 5,10-Methylenetetrahydrofolate + NADPH  (cytoplasm)

Subsystem: Folate metabolism